One subsystem of AGORA2 Escherichia coli O83 H1 str NRG 857C, a genome-scale metabolic model of Escherichia coli O83 H1 str NRG 857C, version 2.01: 9 reactions and 8 genes.

1. Ferrochelatase, Cytosol
   Fe2+ + Protoporphyrin → 2 H+ + Protoheme  (cytosol)
   Genes: NRG857_02250
   MetaNetX MNXR70157

2. Heme O synthase, EC 2.5.1.-
   Farnesyl diphosphate + H2O + Protoheme → Heme O + Diphosphate  (cytosol)
   Genes: NRG857_02015
   MetaNetX MNXR83103

3. glutamate-1-semialdehyde aminotransferase, EC 5.4.3.8
   L-Glutamate 1-semialdehyde ⇌ 5-Amino-4-oxopentanoate  (cytosol)
   Genes: NRG857_00800
   MetaNetX MNXR2422

4. Porphobilinogen Synthase, EC 4.2.1.24
   2 5-Amino-4-oxopentanoate → 2 H2O + H+ + Porphobilinogen  (cytosol)
   Genes: NRG857_01735
   Rhea 24067; KEGG R00036; MetaNetX MNXR103095

5. Hydroxymethylbilane Synthase, EC 2.5.1.61, 4.3.1.8
   H2O + 4 Porphobilinogen → Hydroxymethylbilane + 4 Ammonium  (cytosol)
   Genes: NRG857_18885
   Rhea 13188; KEGG R00084; MetaNetX MNXR100658

6. Uroporphyrinogen-Iii Synthase, EC 4.2.1.75
   Hydroxymethylbilane → H2O + Uroporphyrinogen III  (cytosol)
   Genes: NRG857_18880
   KEGG R03165; MetaNetX MNXR105139

7. Uroporphyrinogen Decarboxylase (Uroporphyrinogen Iii), EC 4.1.1.37
   4 H+ + Uroporphyrinogen III → 4 CO2 + Coproporphyrinogen III  (cytosol)
   Genes: NRG857_19945
   KEGG R03197; MetaNetX MNXR105140

8. Coproporphyrinogen Oxidase (O2 Required), EC 1.3.3.3
   Coproporphyrinogen III + 2 H+ + O2 → 2 CO2 + 2 H2O + Protoporphyrinogen IX  (cytosol)
   Genes: NRG857_12200
   Rhea 18260; KEGG R03220; MetaNetX MNXR96880

9. uroporphyrinogen decarboxylase (uroporphyrinogen I), EC 4.1.1.37
   UroporphyrinogenI + 4 H+ → 4 CO2 + Coproporphyrinogen I  (cytosol)
   Genes: NRG857_19945
   MetaNetX MNXR5289

Subsystem: Heme synthesis